Penicillin and cephalosporin biosynthesis - Bacillus thuringiensis YWC2-8
KEGG pathway bthy00311
Organism: Bacillus thuringiensis YWC2-8 (Prokaryotes > Bacteria > Bacilli > Bacillus)
The steps and any description are KEGG's general ones. This genome's genes are matched to them by orthology.
Only part of this genome's gene assignments is listed here.
Class: Metabolism > Biosynthesis of other secondary metabolites

Penicillins (Penams) and cephalosporins (cephems) are beta-lactam antibiotics containing 6-aminopenicillanate (6-APA) and 7-aminocephalosporanate (7-ACA) nuclei, respectively. 6-APA and 7-ACA are key intermediates for a variety of semisynthetic penicillin and cephalosporin derivatives. Penicillins are produced only by fungi, while cephalosporins (including cephamycins) are produced by fungi and bacteria. Both antibiotics are synthesized from L-2-aminoadipate, L-cysteine and L-valine through a common pathway. It starts with the condensation of these three amino acids by the non-ribosomal peptide synthetase to form the tripeptide delta-(L-2-aminoadipyl)-L-cysteinyl-D-valine (ACV). The linear ACV tripeptide is then converted to bicyclic isopenicillin N by isopenicillin N synthase, in which the beta-lactam ring is formed. Isopenicillin N is the branch point of penicillin and cephalosporin pathways.

Reactions:
* Penicillin => Penicilloic acid. Penicillin + H2O <=> Penicilloic acid (R06363, EC 3.5.2.6). Catalysed by beta-lactamase class A: AQ980_17160.
